Glutamate metabolism in Bacillus cereus VD166
Subsystem of AGORA2 Bacillus cereus VD166, a genome-scale metabolic model of Bacillus cereus VD166, version 2.01. It holds 15 reactions and 26 genes.

- 1-Pyrroline-5-carboxylate + 2 H2O + NAD+ → L-glutamate + H+ + NADH in the cytosol. 1-pyrroline-5-carboxylate dehydrogenase (EC 1.5.1.12), encoded by IK9_RS24715.
- ATP + L-glutamate + H+ ⇌ ADP + L-Glutamyl 1-phosphate in the cytosol. ATP:L-glutamate 1-phosphotransferase, encoded by IK9_RS21625 or WP_001036350.1.
- ATP + L-glutamate + Ammonium → ADP + L-glutamine + H+ + phosphate in the cytosol. Glutamine Synthetase (EC 6.3.1.2), encoded by 1053240.3.1174_18.peg.
- D-Glutamyl-peptide + L-glutamine ⇌ 5-L-Glutamyl-D-glutamyl-peptide + Ammonium in the cytosol. L-Glutamine:D-glutamyl-peptide 5-glutamyltransferase, encoded by IK9_RS04725 or WP_000635337.1.
- L-glutamine + H2O → L-glutamate + Ammonium in the cytosol. glutaminase (EC 1.4.1.13, 1.4.7.1, 3.5.1.2, 3.5.1.38, 4.3.3.6, 6.3.4.2, 6.3.5.2, 6.3.5.4, 6.3.5.5), encoded by 1053240.3.1846.peg or 1053240.3.4787.peg.
- L-glutamate + H+ → 4-Aminobutanoate + CO2 in the cytosol. Glutamate Decarboxylase (EC 4.1.1.15), encoded by (IK9_RS29890 or WP_001135426.1) or (WP_001075304.1 or IK9_RS04730 or WP_000084899.1).
- 4-Aminobutanoate + 2-Oxoglutarate → L-glutamate + Succinic semialdehyde in the cytosol. 4-aminobutyrate transaminase (EC 2.6.1.19), encoded by IK9_RS24640.
- L-glutamate + H2O + NAD+ → 2-Oxoglutarate + H+ + NADH + Ammonium in the cytosol. glutamate dehydrogenase (NAD) (EC 1.4.1.4), encoded by 1053240.3.3367_6.peg.
- 2-Oxoglutarate + D-alanine ⇌ D-Glutamate + Pyruvate in the cytosol. D-alanine transaminase (EC 2.6.1.21), encoded by (IK9_RS22105 or IK9_RS13590) or (WP_000648383.1 or WP_000312927.1).
- D-Glutamate ⇌ 5-Oxo-D-proline + H2O in the cytosol. D-Glutamate hydro-lyase (cyclizing), encoded by WP_000621704.1 or IK9_RS02305.
- D-Glutamate + H2O + O2 → 2-Oxoglutarate + Hydrogen peroxide + Ammonium in the cytosol. D-Glutamate(D-aspartate):oxygen oxidoreductase (deaminating), encoded by WP_001215262.1.
- L-glutamate + H2O + NADP+ ⇌ 2-Oxoglutarate + H+ + NADPH + Ammonium in the cytosol. glutamate dehydrogenase (NADP) (EC 1.4.1.4), encoded by 1053240.3.3367_2.peg.
- 2 L-glutamate + NADP+ ⇌ 2-Oxoglutarate + L-glutamine + H+ + NADPH in the cytosol. L-Glutamate:NADP+ oxidoreductase (transaminating) (EC 1.4.1.13), encoded by IK9_RS23860 and unknown gene.
- D-Glutamate ⇌ L-glutamate in the cytosol. glutamate racemase (EC 5.1.1.3), encoded by 1053240.3.385.peg or 1053240.3.3973.peg.
- L-Glutamate 5-semialdehyde + H2O + NAD+ → L-glutamate + 2 H+ + NADH in the cytosol. 1-pyrroline-5-carboxylate dehydrogenase (EC 1.5.1.12), encoded by IK9_RS24715.